Tyrosine metabolism in Escherichia coli PA7
Subsystem of AGORA2 Escherichia coli PA7, a genome-scale metabolic model of Escherichia coli PA7, version 2.01. It holds 5 reactions and 6 genes.

1. Arogenate dehydrogenase (NAD+), EC 1.3.1.43
   L-Arogenate + NAD+ <-> CO2 + NADH + L-tyrosine  (cytosol)
   Genes: 1005491.3.4036_10_23.peg

2. 2-iminoacetate synthase
   S-Adenosyl-L-methionine + NADPH + L-tyrosine <-> 5-Deoxyadenosine + H+ + Iminoglycine + L-methionine + NADP+ + p-Cresol  (cytosol)
   Genes: 1005491.3.5330.peg

3. Tyrosine Transaminase, EC 2.6.1.1, 2.6.1.5, 2.6.1.57, 2.6.1.9
   2-Oxoglutarate + L-tyrosine <-> 3-(4-hydroxyphenyl)pyruvate + L-glutamate  (cytosol)
   Genes: 1005491.3.1935_16_21.peg or 1005491.3.1935_16_21.peg or 1005491.3.3884_20.peg or 1005491.3.420_16.peg

4. prephenate dehydrogenase, EC 1.3.1.12
   NAD+ + Prephenate -> 3-(4-hydroxyphenyl)pyruvate + CO2 + NADH  (cytosol)
   Genes: 1005491.3.4036_10_23.peg

5. PrephenateNADP+ oxidoreductase(decarboxylating), EC 1.3.1.13
   NADP+ + Prephenate -> 3-(4-hydroxyphenyl)pyruvate + CO2 + NADPH  (cytosol)
   Genes: ECPA7_RS09030

Genes: 1005491.3.5330.peg, 1005491.3.4036_10_23.peg, ECPA7_RS09030, 1005491.3.1935_16_21.peg, 1005491.3.3884_20.peg, 1005491.3.420_16.peg